Microbial metabolism in diverse environments - Borreliella mayonii
KEGG pathway bmay01120
Organism: Borreliella mayonii (Prokaryotes > Bacteria > Spirochaetota > Borreliella)
Derived from the reference map by orthology, which does not show that the pathway is active here.
Class: Pathway map

## Pentose phosphate pathway, oxidative phase, glucose-6P => ribulose-5P (module M00006, complete in this genome)
Step 1: beta-D-Glucose 6-phosphate <=> D-Glucono-1,5-lactone 6-phosphate. beta-D-Glucose 6-phosphate + NADP+ <=> D-Glucono-1,5-lactone 6-phosphate + NADPH + H+ (R02736, EC 1.1.1.363, 1.1.1.49). Catalysed by glucose-6-phosphate 1-dehydrogenase: A7X70_03205. Alternatively: beta-D-Glucose 6-phosphate + NAD+ <=> D-Glucono-1,5-lactone 6-phosphate + NADH + H+ (R10907, EC 1.1.1.363). Catalysed by glucose-6-phosphate 1-dehydrogenase: A7X70_03205.
Step 2: D-Glucono-1,5-lactone 6-phosphate <=> 6-Phospho-D-gluconate. D-Glucono-1,5-lactone 6-phosphate + H2O <=> 6-Phospho-D-gluconate (R02035, EC 3.1.1.31). Catalysed by 6-phosphogluconolactonase: A7X70_01105.
Step 3: 6-Phospho-D-gluconate <=> D-Ribulose 5-phosphate. 6-Phospho-D-gluconate + NADP+ <=> D-Ribulose 5-phosphate + CO2 + NADPH + H+ (R01528, EC 1.1.1.44). Catalysed by 6-phosphogluconate dehydrogenase: A7X70_02795. Alternatively: 6-Phospho-D-gluconate + NAD+ <=> D-Ribulose 5-phosphate + CO2 + NADH + H+ (R10221, EC 1.1.1.343). Catalysed by 6-phosphogluconate dehydrogenase: A7X70_02795.

## Phosphate acetyltransferase-acetate kinase pathway, acetyl-CoA => acetate (module M00579, complete in this genome)
Step 1: Acetyl-CoA <=> Acetyl phosphate. Acetyl-CoA + Orthophosphate <=> CoA + Acetyl phosphate (R00230, EC 2.3.1.8). Catalysed by phosphate acetyltransferase: A7X70_02940.
Step 2: Acetyl phosphate <=> Acetate. ATP + Acetate <=> ADP + Acetyl phosphate (R00315, EC 2.7.2.1). Catalysed by acetate kinase: A7X70_03125.

## Pentose phosphate pathway (Pentose phosphate cycle) (module M00004, partly present)
Step 1: beta-D-Glucose 6-phosphate <=> D-Glucono-1,5-lactone 6-phosphate. Reaction R02736 (A7X70_03205), as in step 1 of module M00006. Alternatively: Reaction R10907 (A7X70_03205), as in step 1 of module M00006.
Step 2: D-Glucono-1,5-lactone 6-phosphate <=> 6-Phospho-D-gluconate. Reaction R02035 (A7X70_01105), as in step 2 of module M00006.
Step 3: 6-Phospho-D-gluconate <=> D-Ribulose 5-phosphate. Reaction R01528 (A7X70_02795), as in step 3 of module M00006. Alternatively: Reaction R10221 (A7X70_02795), as in step 3 of module M00006.
Step 4: D-Ribulose 5-phosphate <=> D-Xylulose 5-phosphate. Reaction R01529. No gene is listed for this step.
Step 5: From the product of step 3: D-Ribulose 5-phosphate <=> D-Ribose 5-phosphate. D-Ribose 5-phosphate <=> D-Ribulose 5-phosphate (R01056, EC 5.3.1.6). Catalysed by ribose 5-phosphate isomerase A: A7X70_03310.
Step 6: D-Ribose 5-phosphate + D-Xylulose 5-phosphate <=> Sedoheptulose 7-phosphate + D-Glyceraldehyde 3-phosphate. Reaction R01641. No gene is listed for this step.
Step 7: Sedoheptulose 7-phosphate + D-Glyceraldehyde 3-phosphate <=> D-Erythrose 4-phosphate + D-Fructose 6-phosphate. Reaction R08575. No gene is listed for this step.
Step 8: D-Erythrose 4-phosphate + D-Xylulose 5-phosphate <=> D-Fructose 6-phosphate + D-Glyceraldehyde 3-phosphate. Reaction R01067. No gene is listed for this step.
Step 9: D-Fructose 6-phosphate <=> alpha-D-Glucose 6-phosphate. alpha-D-Glucose 6-phosphate <=> D-Fructose 6-phosphate (R13199, EC 5.3.1.9). Catalysed by glucose-6-phosphate isomerase: pgi (A7X70_03680).
Step 10: alpha-D-Glucose 6-phosphate <=> beta-D-Glucose 6-phosphate (R02739, EC 5.3.1.9). Catalysed by glucose-6-phosphate isomerase: pgi.

## Formaldehyde assimilation, ribulose monophosphate pathway (module M00345, partly present)
Step 1: D-Ribulose 5-phosphate + Formaldehyde <=> D-arabino-Hex-3-ulose 6-phosphate. Reaction R05338. No gene is listed for this step.
Step 2: D-arabino-Hex-3-ulose 6-phosphate <=> D-Fructose 6-phosphate. Reaction R05339. No gene is listed for this step.
Step 3: D-Fructose 6-phosphate <=> D-Fructose 1,6-bisphosphate. ATP + D-Fructose 6-phosphate <=> ADP + D-Fructose 1,6-bisphosphate (R00756, EC 2.7.1.11). Catalysed by 6-phosphofructokinase 1: A7X70_03665.
Step 4: D-Fructose 1,6-bisphosphate <=> D-Glyceraldehyde 3-phosphate. D-Fructose 1,6-bisphosphate <=> Glycerone phosphate + D-Glyceraldehyde 3-phosphate (R01068, EC 4.1.2.13). Catalysed by fructose-bisphosphate aldolase, class II: A7X70_02210.

## Further reactions
Acetoacetyl-CoA <=> Acetyl-CoA. 2 Acetyl-CoA <=> CoA + Acetoacetyl-CoA (R00238, EC 2.3.1.9). Catalysed by acetyl-CoA C-acetyltransferase: A7X70_00540.
3-Phospho-D-glycerate <=> 3-Phospho-D-glyceroyl phosphate. ATP + 3-Phospho-D-glycerate <=> ADP + 3-Phospho-D-glyceroyl phosphate (R01512, EC 2.7.2.3). Catalysed by phosphoglycerate kinase: pgk (A7X70_00280).
3-Phospho-D-glyceroyl phosphate <=> D-Glyceraldehyde 3-phosphate. D-Glyceraldehyde 3-phosphate + Orthophosphate + NAD+ <=> 3-Phospho-D-glyceroyl phosphate + NADH + H+ (R01061, EC 1.2.1.12). Catalysed by glyceraldehyde 3-phosphate dehydrogenase (phosphorylating): A7X70_00285.
D-Glyceraldehyde 3-phosphate <=> Glycerone phosphate (R01015, EC 5.3.1.1). Catalysed by triosephosphate isomerase (TIM): A7X70_00275.
D-Erythrose 4-phosphate + Glycerone phosphate <=> Sedoheptulose 1,7-bisphosphate. Sedoheptulose 1,7-bisphosphate <=> Glycerone phosphate + D-Erythrose 4-phosphate (R01829, EC 4.1.2.13). Catalysed by fructose-bisphosphate aldolase, class II: A7X70_02210.
Glycine <=> L-Serine. 5,10-Methylenetetrahydrofolate + Glycine + H2O <=> Tetrahydrofolate + L-Serine (R00945, EC 2.1.2.1). Catalysed by glycine hydroxymethyltransferase: glyA (A7X70_03000).
2-Phospho-D-glycerate <=> Phosphoenolpyruvate. 2-Phospho-D-glycerate <=> Phosphoenolpyruvate + H2O (R00658, EC 4.2.1.11). Catalysed by enolase 1/2/3: A7X70_01660.
10-Formyltetrahydrofolate <=> 5,10-Methenyltetrahydrofolate. 5,10-Methenyltetrahydrofolate + H2O <=> 10-Formyltetrahydrofolate + H+ (R01655, EC 3.5.4.9). Catalysed by methylenetetrahydrofolate dehydrogenase (NADP+) / methenyltetrahydrofolate cyclohydrolase: A7X70_00135.
5,10-Methenyltetrahydrofolate <=> 5,10-Methylenetetrahydrofolate. 5,10-Methylenetetrahydrofolate + NADP+ <=> 5,10-Methenyltetrahydrofolate + NADPH (R01220, EC 1.5.1.5). Catalysed by methylenetetrahydrofolate dehydrogenase (NADP+) / methenyltetrahydrofolate cyclohydrolase: A7X70_00135.
Pyruvate <=> Phosphoenolpyruvate. ATP + Pyruvate <=> ADP + Phosphoenolpyruvate (R00200, EC 2.7.1.40). Catalysed by pyruvate kinase: A7X70_01715.
L-Glutamate <=> L-Glutamyl-tRNA(Glu). tRNA(Glu) + L-Glutamate + ATP <=> L-Glutamyl-tRNA(Glu) + Diphosphate + AMP (R05578, EC 6.1.1.17). Catalysed by glutamyl-tRNA synthetase: A7X70_01825.
Glycerone phosphate <=> Methylglyoxal. Glycerone phosphate <=> Methylglyoxal + Orthophosphate (R01016, EC 4.2.3.3). Catalysed by methylglyoxal synthase: A7X70_01785.
D-Fructose 6-phosphate <=> D-Fructose 1,6-bisphosphate. Diphosphate + D-Fructose 6-phosphate <=> Orthophosphate + D-Fructose 1,6-bisphosphate (R00764, EC 2.7.1.90). Catalysed by diphosphate-dependent phosphofructokinase: A7X70_00105.
D-Ribose 5-phosphate <=> 5-Phospho-alpha-D-ribose 1-diphosphate. ATP + D-Ribose 5-phosphate <=> AMP + 5-Phospho-alpha-D-ribose 1-diphosphate (R01049, EC 2.7.6.1). Catalysed by ribose-phosphate pyrophosphokinase: A7X70_02710.
L-Serine <=> 5,10-Methylenetetrahydromethanopterin. L-Serine + 5,6,7,8-Tetrahydromethanopterin <=> 5,10-Methylenetetrahydromethanopterin + Glycine + H2O (R09099, EC 2.1.2.1). Catalysed by glycine hydroxymethyltransferase: glyA.
2-Phospho-D-glycerate <=> 3-Phospho-D-glycerate (R01518, EC 5.4.2.11). Catalysed by 2,3-bisphosphoglycerate-dependent phosphoglycerate mutase: gpmA (A7X70_03315).
alpha-D-Glucose 6-phosphate <=> beta-D-Fructose 6-phosphate (R02740, EC 5.3.1.9). Catalysed by glucose-6-phosphate isomerase: pgi.
3'-Phosphoadenylyl sulfate <=> Adenylyl sulfate. 3'-Phosphoadenylyl sulfate + H2O <=> Adenylyl sulfate + Orthophosphate (R00508, EC 3.1.3.7). Catalysed by bifunctional oligoribonuclease and PAP phosphatase NrnA: A7X70_03105.
Hydrogen sulfide <=> Sulfur. Hydrogen sulfide + NAD+ <=> Sulfur + NADH + H+ (R10419, EC 1.8.1.18). Catalysed by CoA-dependent NAD(P)H sulfur oxidoreductase: A7X70_03670.
Hydrogen sulfide <=> Sulfur. Hydrogen sulfide + NADP+ <=> Sulfur + NADPH + H+ (R10438, EC 1.8.1.18). Catalysed by CoA-dependent NAD(P)H sulfur oxidoreductase: A7X70_03670.
Thiosulfate <=> Sulfite. Thiosulfate + Cyanide ion <=> Sulfite + Thiocyanate (R01931, EC 2.8.1.1). Catalysed by thiosulfate sulfurtransferase: A7X70_00085.
D-Glucose 1-phosphate <=> UDP-glucose. UTP + D-Glucose 1-phosphate <=> Diphosphate + UDP-glucose (R00289, EC 2.7.7.9). Catalysed by UTP--glucose-1-phosphate uridylyltransferase: A7X70_00020, A7X70_01025.
D-Fructose 1-phosphate <=> Glycerone phosphate. D-Fructose 1-phosphate <=> Glycerone phosphate + D-Glyceraldehyde (R02568, EC 4.1.2.13). Catalysed by fructose-bisphosphate aldolase, class II: A7X70_02210.
D-Glucose 1-phosphate <=> alpha-D-Glucose 6-phosphate (R00959, EC 5.4.2.2). Catalysed by phosphoglucomutase: A7X70_00025.
Benzoyl phosphate <=> Benzoate. Benzoyl phosphate + H2O <=> Benzoate + Orthophosphate (R01421, EC 3.6.1.7). Catalysed by acylphosphatase: A7X70_04255.
(S)-Lactate <=> Pyruvate. (S)-Lactate + NAD+ <=> Pyruvate + NADH + H+ (R00703, EC 1.1.1.27). Catalysed by L-lactate dehydrogenase: A7X70_00430.
D-Fructose <=> D-Fructose 1-phosphate. Protein N(pi)-phospho-L-histidine + D-Fructose <=> Protein histidine + D-Fructose 1-phosphate (R03232, EC 2.7.1.202). Catalysed by fructose PTS system EIIBC or EIIC component: A7X70_02015, A7X70_03165.

## Modules complete in this genome
Pentose phosphate pathway, oxidative phase, glucose-6P => ribulose-5P (M00006)
Phosphate acetyltransferase-acetate kinase pathway, acetyl-CoA => acetate (M00579)
Sulfur reduction, sulfur => sulfide (M00986)
